BU_carveme_hom (zimmmermann-kogadeeva-group/GEMsembler): Stickland Reaction
Organism: an organism or community that the file does not name
4 reactions and 3 genes.
The model file names no subsystems; reactions are grouped by the subsystem or pathway that their identifiers have in BiGG, VMH, KEGG or MetaCyc, so a group may be only a fragment of its pathway.

1. D-alanine transaminase, EC 2.6.1.21
   2-Oxoglutarate + D-Alanine <=> D-Glutamate + Pyruvate  (cytosol)
   Genes: WP_034525479.1

2. VOR2bE
   3-Methyl-2-oxobutanoate + CoA + Oxidized ferredoxin => CO2 + Reduced ferredoxin + H+ + Isobutyryl-CoA  (cytosol)
   Genes: WP_005826601.1

3. PIBT
   Isobutyryl-CoA + Phosphate => CoA + Isobutanoylphosphate  (cytosol)
   Genes: WP_005830501.1

4. SR3
   ADP + H+ + Isobutanoylphosphate => ATP + Isobutyric acid  (cytosol)